Glycolysis / Gluconeogenesis in Neisseria gonorrhoeae NCCP11945
Subsystem of 521006.8 (emmamglass/PATHGENN), a genome-scale metabolic model of Neisseria gonorrhoeae NCCP11945. It holds 21 reactions and 32 genes.
The model file names no subsystems; reactions are grouped by the subsystem or pathway that their identifiers have in BiGG, VMH, KEGG or MetaCyc, so a group may be only a fragment of its pathway.
Identifiers like ngk:NGK_2334 are KEGG genes, often of other species, which seem to stand in for this genome's matching genes.

1. 3-PGK, EC 2.7.2.3
   3-Phosphoglycerate + ATP ⇌ 1,3-Bisphospho-D-glycerate + ADP  (cytosol)
   Genes: ngk:NGK_2334

2. 3-phosphoglyceraldehyde dehydrogenase, EC 1.2.1.12, 1.2.1.59
   NAD + Phosphate + Glyceraldehyde3-phosphate ⇌ NADH + H+ + 1,3-Bisphospho-D-glycerate  (cytosol)
   Genes: ngk:NGK_2498 or ngo:NGO1931

3. ALCOHOL-DEHYDROG-RXN, EC 1.1.1.1, 1.1.1.71
   Ethanol + NAD ⇌ Acetaldehyde + NADH + H+  (cytosol)
   Genes: nmz:NMBNZ0533_1293 or std:SPPN_10495 or ngk:NGK_1317

4. Enzyme N6-(Dihydrolipoyl)Lysine:Nad+ Oxidoreductase; Dihydrolipoyl Dehydrogenase, EC 1.8.1.4
   Dihydrolipoamide-E + NAD ⇌ Enzyme N6-(lipoyl)lysine + NADH + H+  (cytosol)
   Genes: ngk:NGK_1362 or ngk:NGK_0874 or ngk:NGK_0885

5. 2-Phospho-D-glycerate 2,3-phosphomutase, EC 5.4.2.1, 5.4.2.11, 5.4.2.12
   3-Phosphoglycerate ⇌ 2-Phospho-D-glycerate  (cytosol)
   Genes: deu:DBW_1698 or ngo:NGO1258

6. 14-3-2-protein, EC 4.2.1.11
   2-Phospho-D-glycerate ⇌ H2O + Phosphoenolpyruvate  (cytosol)
   Genes: ngo:NGO0617

7. ATP:pyruvate 2-O-phosphotransferase, EC 2.7.1.40
   ADP + Phosphoenolpyruvate + H+ ⇌ ATP + Pyruvate  (cytosol)
   Genes: ngo:NGO1881

8. pyruvate dehydrogenase E1 component alpha subunit, EC 1.2.4.1, 2.2.1.6, 4.1.1.1
   Pyruvate + TPP + H+ → CO2 + 2-Hydroxyethyl-ThPP  (cytosol)
   Genes: ngk:NGK_0273 or rub:GBA63_11955 or nme:NMB1576 or ngo:NGO0565

9. 2-(alpha-Hydroxyethyl)thiamine diphosphate:lipoamide, EC 1.2.4.1
   Lipoamide + 2-Hydroxyethyl-ThPP ⇌ TPP + S-Acetyldihydrolipoamide  (cytosol)
   Genes: ngo:NGO0565

10. DIHYDLIPACETRANS-RXN, EC 2.3.1.12
   Acetyl-CoA + Dihydrolipoamide ⇌ CoA + S-Acetyldihydrolipoamide  (cytosol)
   Genes: ngk:NGK_1360

11. Aldose 1-epimerase, EC 5.1.3.3
   D-Glucose ⇌ beta-D-Glucose  (cytosol)
   Genes: nmm:NMBM01240149_1698 or ngk:NGK_1868 or nme:NMB0389

12. Glucokinase, EC 2.7.1.1, 2.7.1.2
   ATP + beta-D-Glucose ⇌ ADP + H+ + beta-D-Glucose 6-phosphate  (cytosol)
   Genes: ngk:NGK_1172 or pkt:AT984_10380

13. Glucose-6-Phosphate Isomerase, EC 5.1.3.15, 5.3.1.9
   D-glucose-6-phosphate ⇌ beta-D-Glucose 6-phosphate  (cytosol)
   Genes: sacz:AOT14_00440 or ngk:NGK_1169 or ngk:NGK_2055

14. Glucose-6-Phosphate Isomerase, EC 5.3.1.9
   beta-D-Glucose 6-phosphate ⇌ D-fructose-6-phosphate  (cytosol)
   Genes: ngk:NGK_1169 or ngk:NGK_2055

15. ATP:alpha-D-glucose 6-phosphotransferase, EC 2.7.1.1, 2.7.1.2
   ATP + ALPHA-D-GLUCOSE ⇌ ADP + H+ + 6-O-phosphonato-alpha-D-glucopyranose  (cytosol)
   Genes: ngk:NGK_1172 or pkt:AT984_10380

16. RXN-6182, EC 5.3.1.9
   6-O-phosphonato-alpha-D-glucopyranose ⇌ 6-O-phosphonato-beta-D-fructofuranose  (cytosol)
   Genes: ngk:NGK_1169 or ngk:NGK_2055

17. D-fructose 1,6-diphosphatase, EC 3.1.3.11
   H2O + 1,6-di-O-phosphonato-beta-D-fructofuranose ⇌ Phosphate + 6-O-phosphonato-beta-D-fructofuranose  (cytosol)
   Genes: ngo:NGO0862

18. Phosphoglucomutase, EC 5.4.2.2, 5.4.2.5
   Glucose-1-phosphate ⇌ D-glucose-6-phosphate  (cytosol)
   Genes: salx:SALLE_v1c03860 or ngo:NGO0375

19. 1,6-Diphosphofructose aldolase, EC 4.1.2.13
   1,6-di-O-phosphonato-beta-D-fructofuranose ⇌ Glycerone-phosphate + Glyceraldehyde3-phosphate  (cytosol)
   Genes: ngo:NGO0034

20. Triosephosphate Isomerase, EC 5.3.1.1
   Glyceraldehyde3-phosphate ⇌ Glycerone-phosphate  (cytosol)
   Genes: nma:NMA0570

21. Acetate--Coa Ligase (Adp-Forming), EC 6.2.1.13
   ATP + CoA + Acetate ⇌ ADP + Phosphate + Acetyl-CoA  (cytosol)
   Genes: hhg:XM38_017340

Genes: ngk:NGK_0273, rub:GBA63_11955, nme:NMB1576, ngo:NGO0565, ngk:NGK_2334, nmz:NMBNZ0533_1293, std:SPPN_10495, ngk:NGK_1317, nma:NMA0570, ngk:NGK_1362, ngk:NGK_0874, ngk:NGK_0885, ngk:NGK_2498, ngo:NGO1931, ngo:NGO1881, deu:DBW_1698, ngo:NGO1258, nmm:NMBM01240149_1698, ngk:NGK_1868, nme:NMB0389, ngo:NGO0617, ngk:NGK_1360, ngk:NGK_1172, pkt:AT984_10380, salx:SALLE_v1c03860, ngo:NGO0375, sacz:AOT14_00440, ngk:NGK_1169, ngk:NGK_2055, ngo:NGO0034, hhg:XM38_017340, ngo:NGO0862